One subsystem of AGORA2 Klebsiella pneumoniae subsp pneumoniae WGLW1, a genome-scale metabolic model of Klebsiella pneumoniae subsp pneumoniae WGLW1, version 2.01: 12 reactions and 25 genes.
Reactions are grouped by the subsystem they have in other AGORA2 strains.

- S-Alkyl-L-cysteine S-oxide <-> 2-aminoacrylic acid + Alkyl sulfenate in the cytoplasm. S-Alkyl-L-cysteine S-oxide alkyl-sulfenate-lyase, encoded by WP_004174416.1 or HMPREF1305_RS21725 or WP_004149836.1.
- 2 Aryl thiol + Hydroperoxide <-> H2O + alcohol + Oxidized thiol-containing reductant (R-S-S-R) in the cytoplasm. thiol-containing-reductant:hydroperoxide oxidoreductase, encoded by WP_002913805.1 or WP_002890386.1 or WP_002906030.1.
- Acetoacetate + Coenzyme M + NADP+ <-> CO2 + NADPH + 2-(2-Oxopropylthio)ethanesulfonate in the cytoplasm. 2-mercaptoethanesulfonate,acetoacetate:NADP+ oxidoreductase, encoded by WP_016831268.1.
- H2O + S-Methyl-3-phospho-1-thio-D-glycerate <-> H+ + S-Methyl-1-thio-D-glycerate + phosphate in the cytoplasm. S-Methyl-3-phospho-1-thio-D-glycerate phosphohydrolase, encoded by HMPREF1305_RS23615 or WP_002920257.1.
- ATP + GTP + H2O + sulfate -> 5-adenylyl sulfate(2-) + GDP + phosphate + Diphosphate in the cytoplasm. Sulfate adenyltransferase (EC 2.7.7.4), encoded by HMPREF1305_RS20205 and (HMPREF1305_RS20210 or WP_002915160.1).
- 2-Oxoglutarate + O2 + Taurine -> Aminoacetaldehyde + CO2 + H+ + Sulfite + Succinate in the cytoplasm. Taurine dioxygenase (EC 1.14.11.17), encoded by HMPREF1305_RS05590.
- 3 H2O + Hydrogen sulfide + 3 NADP+ <-> 5 H+ + 3 NADPH + Sulfite in the cytoplasm. sulfite reductase (NADPH2) (EC 1.8.2.2), encoded by HMPREF1305_RS20235 and HMPREF1305_RS20230.
- hydrogen cyanide + thiosulfate(2-) <-> H+ + Sulfite + thiocyanate in the cytoplasm. Thiosulfate Sulfurtransferase (EC 2.8.1.1), encoded by HMPREF1305_RS23785.
- 2 Reduced glutathione + thiosulfate(2-) <-> Oxidized glutathione + Hydrogen sulfide + Sulfite in the cytoplasm. Thiosulfate thiol sulfurtransferase, encoded by WP_002908867.1.
- Reduced FMN + O2 + Taurine -> Aminoacetaldehyde + FMN + H2O + H+ + Sulfite in the cytoplasm. FMN-dependent monooxygenase taurine, encoded by WP_002915347.1 or WP_004175705.1 or WP_004176671.1 or HMPREF1305_RS09530 or HMPREF1305_RS20385 or HMPREF1305_RS14730.
- H2O + Phosphoadenosine phosphosulfate + Reduced thioredoxin -> AMP + 2 H+ + phosphate + Sulfite + Oxidized thioredoxin in the cytoplasm. AMP,sulfite:thioredoxin-disulfide oxidoreductase(adenosine-5-phosphosulfate-forming) (EC 1.8.4.10), encoded by HMPREF1305_RS20225 and unknown gene.
- H+ + NADPH + Oxidized thioredoxin <-> NADP+ + Reduced thioredoxin in the cytoplasm. Thioredoxin reductase (EC 1.8.1.9), encoded by HMPREF1305_RS09300.

Genes: WP_004174416.1, HMPREF1305_RS21725, WP_004149836.1, WP_002913805.1, WP_002890386.1, WP_002906030.1, WP_016831268.1, HMPREF1305_RS23615, WP_002920257.1, HMPREF1305_RS20225, HMPREF1305_RS20205, HMPREF1305_RS20210, WP_002915160.1, HMPREF1305_RS20235, HMPREF1305_RS20230, HMPREF1305_RS05590, WP_002915347.1, WP_004175705.1, WP_004176671.1, HMPREF1305_RS09530, HMPREF1305_RS20385, HMPREF1305_RS14730, HMPREF1305_RS23785, HMPREF1305_RS09300, WP_002908867.1

Subsystem: Sulfur metabolism